One subsystem of SRR9275499.asm1 (Gibbons-Lab/2021_microbiome_course_data), a genome-scale metabolic model of an organism or community that the file does not name: 13 reactions and 13 genes.
The model file names no subsystems; reactions are grouped by the subsystem or pathway that their identifiers have in BiGG, VMH, KEGG or MetaCyc, so a group may be only a fragment of its pathway.

reaction | equation | compartment | EC | gene rule | PMID
3-sulfino-alanine transaminase (irreversible) | 3-Sulfino-L-alanine + 2-Oxoglutarate + H+ ⇌ 3-Sulfinopyruvate + L-Glutamate | cytosol | 2.6.1.1 | k141_35_5 | -
Alanyl aminopeptidase (cys-gly) | Cys Gly + H2O → L-Cysteine + Glycine | cytosol | 3.4.11.1, 3.4.11.2, 3.4.11.23, 3.4.13.-, 3.4.13.18 | k141_59_23 or k141_60_62 or k141_60_89 | -
Cysteine Desulfhydrase | L-Cysteine + H2O → Hydrogen sulfide + Ammonium + Pyruvate | cytosol | 4.4.1.1, 4.4.1.28, 4.4.1.8 | k141_94_17 or k141_97_181 or k141_98_168 or k141_98_52 | -
Cysteine synthase | O-Acetyl-L-serine + Hydrogen sulfide → Acetate + L-Cysteine + H+ | cytosol | 2.5.1.47, 2.5.1.65 | k141_54_39 or k141_97_182 | -
Cysteine desulfurase | L-Cysteine ⇌ L-Alanine + Sulfur | cytosol | - | k141_60_62 | -
Cysteine transaminase | 2-Oxoglutarate + L-Cysteine → L-Glutamate + Mercaptopyruvate | cytosol | 2.6.1.1, 2.6.1.3 | k141_35_5 or k141_98_204 | -
Cysteine synthase | O-Acetyl-L-serine + Hydrogen sulfide → Acetate + L-Cysteine + H+ | cytosol | 2.5.1.47, 2.5.1.65 | k141_97_182 | -
ASPA2 | 3-Sulfino-L-alanine + 2-Oxoglutarate + H+ → 3-Sulfinopyruvate + L-Glutamate | cytosol | - | k141_35_5 | -
Phosphoadenylyl-sulfate reductase (thioredoxin) | 3'-Phosphoadenylyl sulfate + Reduced thioredoxin → 2 H+ + Adenosine 3',5'-bisphosphate + Sulfite + Oxidized thioredoxin | cytosol | 1.8.4.8 | k141_53_14 | -
Serine O-acetyltransferase | Acetyl-CoA + L-Serine ⇌ O-Acetyl-L-serine + CoA | cytosol | 2.3.1.30 | k141_39_4 | -
Cysteine synthase  Thiosulfate | O-Acetyl-L-serine + Reduced thioredoxin + Thiosulfate → Acetate + L-Cysteine + H+ + Sulfite + Oxidized thioredoxin | cytosol | 2.5.1.47, 2.5.1.49, 4.2.99.8 | k141_54_39 or k141_97_182 | -
O-acetyl-L-serine sulfhydrylase | O-Acetyl-L-serine + Thiosulfate → Acetate + S-Sulfo-L-cysteine | cytosol | 2.5.1.47 | k141_97_182 or k141_98_52 | -
S-sulfo-L-cysteine sulfite lyase | 2 Reduced glutathione + S-Sulfo-L-cysteine → L-Cysteine + Oxidized glutathione + H+ + Sulfite | cytosol | - | - | -

Subsystem: Cysteine Metabolism